One subsystem of HOT1A3_BlastKOALA_KEGG_gapfill_model_SEED_model (wosnat/HOT1A3-model), a genome-scale metabolic model of an organism or community that the file does not name: 19 reactions and 6 genes.
The model file names no subsystems; reactions are grouped by the subsystem or pathway that their identifiers have in BiGG, VMH, KEGG or MetaCyc, so a group may be only a fragment of its pathway.

1. 1 1 dichloroethylene epoxide glutathione S chloroepoxyethyltransferase 2 S glutathionylacetyl chloride forming, EC 2.5.1.18
   GSH + 2,2-Dichlorooxirane <=> H+ + Cl- + 2-(S-Glutathionyl)acetyl chloride  (cytosol_0)
   Genes: ACZ81_RS19825 or ACZ81_RS08480 or ACZ81_RS14980 or ACZ81_RS00775 or ACZ81_RS15455

2. chloroacetyl chloride glutathione S chloroacetyltransferase, EC 2.5.1.18
   GSH + Chloroacetyl chloride <=> H+ + Cl- + S-(2-Chloroacetyl)glutathione  (cytosol_0)
   Genes: ACZ81_RS08480 or ACZ81_RS19825 or ACZ81_RS00775 or ACZ81_RS15455 or ACZ81_RS14980

3. 2 S glutathionylacetyl chloride glutathione 2 S glutathionylacetyltransferase, EC 2.5.1.18
   GSH + 2-(S-Glutathionyl)acetyl chloride <=> H+ + Cl- + 2-(S-Glutathionyl)acetyl glutathione  (cytosol_0)
   Genes: ACZ81_RS15455 or ACZ81_RS00775 or ACZ81_RS14980 or ACZ81_RS19825 or ACZ81_RS08480

4. trichloroethene glutathione S 1 2 dichlorovinyltransferase, EC 2.5.1.18
   GSH + TCE <=> H+ + Cl- + DCVG  (cytosol_0)
   Genes: ACZ81_RS19825 or ACZ81_RS08480 or ACZ81_RS15455 or ACZ81_RS00775 or ACZ81_RS14980

5. 1R glutathionyl 2R hydroxy 1 2 dihydronaphthalene glutathione lyase epoxide forming, EC 2.5.1.18
   GSH + (1S,2R)-Naphthalene epoxide <=> (1R)-Glutathionyl-(2R)-hydroxy-1,2-dihydronaphthalene  (cytosol_0)
   Genes: ACZ81_RS08480 or ACZ81_RS19825 or ACZ81_RS14980 or ACZ81_RS15455 or ACZ81_RS00775

6. 1 nitro 7 hydroxy 8 glutathionyl 7 8 dihydronaphthalene glutathione lyase epoxide forming, EC 2.5.1.18
   GSH + 1-Nitronaphthalene-7,8-oxide <=> 1-Nitro-7-hydroxy-8-glutathionyl-7,8-dihydronaphthalene  (cytosol_0)
   Genes: ACZ81_RS14980 or ACZ81_RS00775 or ACZ81_RS15455 or ACZ81_RS08480 or ACZ81_RS19825

7. 1 2 dibromoethane glutathione ethylenetransferase episulfonium forming, EC 2.5.1.18
   GSH + 1,2-Dibromoethane <=> H+ + 2 HBr + Glutathione episulfonium ion  (cytosol_0)
   Genes: ACZ81_RS19825 or ACZ81_RS08480 or ACZ81_RS14980 or ACZ81_RS00775 or ACZ81_RS15455

8. 2 bromoacetaldehyde glutathione S formylmethyltransferase, EC 2.5.1.18
   GSH + 2-Bromoacetaldehyde <=> H+ + HBr + S-(Formylmethyl)glutathione  (cytosol_0)
   Genes: ACZ81_RS15455 or ACZ81_RS00775 or ACZ81_RS14980 or ACZ81_RS08480 or ACZ81_RS19825

9. 1 nitro 7 glutathionyl 8 hydroxy 7 8 dihydronaphthalene glutathione lyase epoxide forming, EC 2.5.1.18
   GSH + 1-Nitronaphthalene-7,8-oxide <=> 1-Nitro-7-glutathionyl-8-hydroxy-7,8-dihydronaphthalene  (cytosol_0)
   Genes: ACZ81_RS00775 or ACZ81_RS15455 or ACZ81_RS14980 or ACZ81_RS19825 or ACZ81_RS08480

10. 1R hydroxy 2R glutathionyl 1 2 dihydronaphthalene glutathione lyase epoxide forming, EC 2.5.1.18
   GSH + (1R,2S)-Naphthalene epoxide <=> (1R)-Hydroxy-(2R)-glutathionyl-1,2-dihydronaphthalene  (cytosol_0)
   Genes: ACZ81_RS14980 or ACZ81_RS00775 or ACZ81_RS15455 or ACZ81_RS19825 or ACZ81_RS08480

11. 1 nitro 5 hydroxy 6 glutathionyl 5 6 dihydronaphthalene glutathione lyase epoxide forming, EC 2.5.1.18
   GSH + 1-Nitronaphthalene-5,6-oxide <=> 1-Nitro-5-hydroxy-6-glutathionyl-5,6-dihydronaphthalene  (cytosol_0)
   Genes: ACZ81_RS14980 or ACZ81_RS15455 or ACZ81_RS00775 or ACZ81_RS19825 or ACZ81_RS08480

12. S 2 2 dichloro 1 hydroxyethyl glutathione 2 2 dichloroacetaldehyde lyase glutathione forming, EC 2.5.1.18
   GSH + 2,2-Dichloroacetaldehyde <=> S-(2,2-Dichloro-1-hydroxy)ethyl glutathione  (cytosol_0)
   Genes: ACZ81_RS14980 or ACZ81_RS15455 or ACZ81_RS00775 or ACZ81_RS19825 or ACZ81_RS08480

13. 1 nitro 5 glutathionyl 6 hydroxy 5 6 dihydronaphthalene glutathione lyase epoxide forming, EC 2.5.1.18
   GSH + 1-Nitronaphthalene-5,6-oxide <=> 1-Nitro-5-glutathionyl-6-hydroxy-5,6-dihydronaphthalene  (cytosol_0)
   Genes: ACZ81_RS15455 or ACZ81_RS00775 or ACZ81_RS14980 or ACZ81_RS19825 or ACZ81_RS08480

14. 3 4 dihydro 3 hydroxy 4 S glutathionyl bromobenzene glutathione lyase epoxide forming, EC 2.5.1.18
   GSH + Bromobenzene-3,4-oxide <=> 3,4-Dihydro-3-hydroxy-4-S-glutathionyl bromobenzene  (cytosol_0)
   Genes: ACZ81_RS08480 or ACZ81_RS19825 or ACZ81_RS15455 or ACZ81_RS00775 or ACZ81_RS14980

15. 1S hydroxy 2S glutathionyl 1 2 dihydronaphthalene glutathione lyase epoxide forming, EC 2.5.1.18
   GSH + (1S,2R)-Naphthalene epoxide <=> (1S)-Hydroxy-(2S)-glutathionyl-1,2-dihydronaphthalene  (cytosol_0)
   Genes: ACZ81_RS14980 or ACZ81_RS15455 or ACZ81_RS00775 or ACZ81_RS19825 or ACZ81_RS08480

16. Trichloroethanol:NAD+ oxidoreductase, EC 1.1.1.1
   NADH + H+ + Chloral hydrate <=> H2O + NAD + Trichloroethanol  (cytosol_0)
   Genes: ACZ81_RS15075

17. 7 8 dihydro 7 hydroxy 8 S glutathionyl benzoapyrene hydrolase, EC 2.5.1.18
   GSH + Benzo[a]pyrene-7,8-diol <=> H2O + 7,8-Dihydro-7-hydroxy-8-S-glutathionyl-benzo[a]pyrene  (cytosol_0)
   Genes: ACZ81_RS19825 or ACZ81_RS08480 or ACZ81_RS00775 or ACZ81_RS15455 or ACZ81_RS14980

18. 2 3 dihydro 2 S glutathionyl 3 hydroxy bromobenzene glutathione lyase epoxide forming, EC 2.5.1.18
   GSH + Bromobenzene-2,3-oxide <=> 2,3-Dihydro-2-S-glutathionyl-3-hydroxy bromobenzene  (cytosol_0)
   Genes: ACZ81_RS08480 or ACZ81_RS19825 or ACZ81_RS00775 or ACZ81_RS15455 or ACZ81_RS14980

19. 4 5 dihydro 4 hydroxy 5 S glutathionyl benzoapyrene glutathione lyase epoxide forming, EC 2.5.1.18
   GSH + Benzo[a]pyrene-4,5-oxide <=> 4,5-Dihydro-4-hydroxy-5-S-glutathionyl-benzo[a]pyrene  (cytosol_0)
   Genes: ACZ81_RS19825 or ACZ81_RS08480 or ACZ81_RS15455 or ACZ81_RS00775 or ACZ81_RS14980

Subsystem: Metabolism of xenobiotics by cytochrome P450